One subsystem of EMBL GEMs Fructobacillus durionis DSM 19113, a genome-scale metabolic model of Fructobacillus durionis DSM 19113: 80 reactions and 24 genes.
The model file names no subsystems; reactions are grouped by the subsystem or pathway that their identifiers have in BiGG, VMH, KEGG or MetaCyc, so a group may be only a fragment of its pathway.

1. 3-oxoacyl-[acyl-carrier-protein] reductase (n-C4:0), EC 1.1.1.100
   Acetoacetyl-ACP + H+ + NADPH <-> (3R)-3-Hydroxyacyl-[acyl-carrier protein] + NADP+  (cytosol)
   Genes: WP_091501657.1 or WP_091502606.1 or WP_091502752.1

2. 3-hydroxyacyl-[acyl-carrier-protein] dehydratase (n-C4:0), EC 4.2.1.58
   (3R)-3-Hydroxyacyl-[acyl-carrier protein] -> But-2-enoyl-[acyl-carrier protein] + H2O  (cytosol)
   Genes: WP_091502749.1

3. Enoyl-[acyl-carrier-protein] reductase (NADH) (n-C4:0), EC 2.3.1.-
   But-2-enoyl-[acyl-carrier protein] + H+ + NADH -> Butyryl-ACP (n-C4:0ACP) + NAD+  (cytosol)
   Genes: WP_091502754.1

4. 3-oxoacyl-[acyl-carrier-protein] synthase (n-C6:0), EC 2.3.1.86
   Butyryl-ACP (n-C4:0ACP) + H+ + Malonyl-[acyl-carrier protein] -> 3-Oxohexanoyl-[acyl-carrier protein] + Acyl carrier protein + CO2  (cytosol)
   Genes: WP_091502751.1 or WP_091502756.1

5. 3-oxoacyl-[acyl-carrier-protein] reductase (n-C6:0), EC 2.3.1.86
   3-Oxohexanoyl-[acyl-carrier protein] + H+ + NADPH <-> (R)-3-Hydroxyhexanoyl-[acyl-carrier protein] + NADP+  (cytosol)
   Genes: WP_091501657.1 or WP_091502606.1 or WP_091502752.1

6. 3-hydroxyacyl-[acyl-carrier-protein] dehydratase (n-C6:0), EC 4.2.1.59
   (R)-3-Hydroxyhexanoyl-[acyl-carrier protein] -> H2O + Trans-Hex-2-enoyl-[acyl-carrier protein]  (cytosol)
   Genes: WP_091502749.1

7. Enoyl-[acyl-carrier-protein] reductase (NADH) (n-C6:0), EC 2.3.1.-
   H+ + NADH + Trans-Hex-2-enoyl-[acyl-carrier protein] -> Hexanoyl-ACP (n-C6:0ACP) + NAD+  (cytosol)
   Genes: WP_091502754.1

8. 3-oxoacyl-[acyl-carrier-protein] synthase (n-C8:0), EC 2.3.1.86
   H+ + Hexanoyl-ACP (n-C6:0ACP) + Malonyl-[acyl-carrier protein] -> 3-Oxooctanoyl-[acyl-carrier protein] + Acyl carrier protein + CO2  (cytosol)
   Genes: WP_091502751.1 or WP_091502756.1

9. 3-oxoacyl-[acyl-carrier-protein] reductase (n-C8:0), EC 2.3.1.86
   3-Oxooctanoyl-[acyl-carrier protein] + H+ + NADPH <-> (R)-3-Hydroxyoctanoyl-[acyl-carrier protein] + NADP+  (cytosol)
   Genes: WP_091501657.1 or WP_091502606.1 or WP_091502752.1

10. 3-hydroxyacyl-[acyl-carrier-protein] dehydratase (n-C8:0), EC 4.2.1.59
   (R)-3-Hydroxyoctanoyl-[acyl-carrier protein] -> H2O + Trans-Oct-2-enoyl-[acyl-carrier protein]  (cytosol)
   Genes: WP_091502749.1

11. Enoyl-[acyl-carrier-protein] reductase (NADH) (n-C8:0), EC 2.3.1.-
   H+ + NADH + Trans-Oct-2-enoyl-[acyl-carrier protein] -> NAD+ + Octanoyl-ACP (n-C8:0ACP)  (cytosol)
   Genes: WP_091502754.1

12. 3-oxoacyl-[acyl-carrier-protein] synthase (n-C10:0), EC 2.3.1.86
   H+ + Malonyl-[acyl-carrier protein] + Octanoyl-ACP (n-C8:0ACP) -> 3-Oxodecanoyl-[acyl-carrier protein] + Acyl carrier protein + CO2  (cytosol)
   Genes: WP_091502751.1 or WP_091502756.1

13. 3-oxoacyl-[acyl-carrier-protein] reductase (n-C10:0), EC 2.3.1.86
   3-Oxodecanoyl-[acyl-carrier protein] + H+ + NADPH <-> (R)-3-Hydroxydecanoyl-[acyl-carrier protein] + NADP+  (cytosol)
   Genes: WP_091501657.1 or WP_091502606.1 or WP_091502752.1

14. 3-hydroxyacyl-[acyl-carrier-protein] dehydratase (n-C10:0), EC 4.2.1.59
   (R)-3-Hydroxydecanoyl-[acyl-carrier protein] -> H2O + Trans-Dec-2-enoyl-[acyl-carrier protein]  (cytosol)
   Genes: WP_091502749.1

15. Enoyl-[acyl-carrier-protein] reductase (NADH) (n-C10:0), EC 2.3.1.-
   H+ + NADH + Trans-Dec-2-enoyl-[acyl-carrier protein] -> Decanoyl-ACP (n-C10:0ACP) + NAD+  (cytosol)
   Genes: WP_091502754.1

16. 3-oxoacyl-[acyl-carrier-protein] synthase (n-C12:0), EC 2.3.1.86
   Decanoyl-ACP (n-C10:0ACP) + H+ + Malonyl-[acyl-carrier protein] -> 3-Oxododecanoyl-[acyl-carrier protein] + Acyl carrier protein + CO2  (cytosol)
   Genes: WP_091502751.1 or WP_091502756.1

17. 3-oxoacyl-[acyl-carrier-protein] reductase (n-C12:0), EC 2.3.1.86
   3-Oxododecanoyl-[acyl-carrier protein] + H+ + NADPH <-> (R)-3-Hydroxydodecanoyl-[acyl-carrier protein] + NADP+  (cytosol)
   Genes: WP_091501657.1 or WP_091502606.1 or WP_091502752.1

18. 3-hydroxyacyl-[acyl-carrier-protein] dehydratase (n-C12:0), EC 4.2.1.59
   (R)-3-Hydroxydodecanoyl-[acyl-carrier protein] -> H2O + Trans-Dodec-2-enoyl-[acyl-carrier protein]  (cytosol)
   Genes: WP_091502749.1

19. Enoyl-[acyl-carrier-protein] reductase (NADH) (n-C12:0), EC 2.3.1.-
   H+ + NADH + Trans-Dodec-2-enoyl-[acyl-carrier protein] -> Dodecanoyl-ACP (n-C12:0ACP) + NAD+  (cytosol)
   Genes: WP_091502754.1

20. 3-oxoacyl-[acyl-carrier-protein] synthase (n-C14:0), EC 2.3.1.86
   Dodecanoyl-ACP (n-C12:0ACP) + H+ + Malonyl-[acyl-carrier protein] -> 3-Oxotetradecanoyl-[acyl-carrier protein] + Acyl carrier protein + CO2  (cytosol)
   Genes: WP_091502751.1 or WP_091502756.1

21. 3-oxoacyl-[acyl-carrier-protein] reductase (n-C14:0), EC 2.3.1.86
   3-Oxotetradecanoyl-[acyl-carrier protein] + H+ + NADPH <-> (R)-3-Hydroxytetradecanoyl-[acyl-carrier protein] + NADP+  (cytosol)
   Genes: WP_091501657.1 or WP_091502606.1 or WP_091502752.1

22. 3-hydroxyacyl-[acyl-carrier-protein] dehydratase (n-C14:0), EC 4.2.1.59
   (R)-3-Hydroxytetradecanoyl-[acyl-carrier protein] -> H2O + Trans-Tetradec-2-enoyl-[acyl-carrier protein]  (cytosol)
   Genes: WP_091502749.1

23. Enoyl-[acyl-carrier-protein] reductase (NADH) (n-C14:0), EC 2.3.1.-
   H+ + NADH + Trans-Tetradec-2-enoyl-[acyl-carrier protein] -> Myristoyl-ACP (n-C14:0ACP) + NAD+  (cytosol)
   Genes: WP_091502754.1

24. 3-oxoacyl-[acyl-carrier-protein] synthase (n-C16:0), EC 2.3.1.86
   H+ + Malonyl-[acyl-carrier protein] + Myristoyl-ACP (n-C14:0ACP) -> 3-Oxohexadecanoyl-[acyl-carrier protein] + Acyl carrier protein + CO2  (cytosol)
   Genes: WP_091502751.1 or WP_091502756.1

25. 3-oxoacyl-[acyl-carrier-protein] reductase (n-C16:0), EC 2.3.1.86
   3-Oxohexadecanoyl-[acyl-carrier protein] + H+ + NADPH <-> R-3-hydroxypalmitoyl-[acyl-carrier protein] + NADP+  (cytosol)
   Genes: WP_091501657.1 or WP_091502606.1 or WP_091502752.1

26. 3-hydroxyacyl-[acyl-carrier-protein] dehydratase (n-C16:0), EC 4.2.1.59
   R-3-hydroxypalmitoyl-[acyl-carrier protein] -> H2O + Trans-Hexadec-2-enoyl-[acyl-carrier protein]  (cytosol)
   Genes: WP_091502749.1

27. Enoyl-[acyl-carrier-protein] reductase (NADH) (n-C16:0), EC 1.3.1.9
   H+ + NADH + Trans-Hexadec-2-enoyl-[acyl-carrier protein] -> NAD+ + Palmitoyl-ACP (n-C16:0ACP)  (cytosol)
   Genes: WP_091502754.1

28. 3-oxoacyl-[acyl-carrier-protein] synthase (n-C18:0), EC 2.3.1.41
   H+ + Malonyl-[acyl-carrier protein] + Palmitoyl-ACP (n-C16:0ACP) -> 3-Oxooctadecanoyl-[acyl-carrier protein] + Acyl carrier protein + CO2  (cytosol)
   Genes: WP_091502751.1 or WP_091502756.1

29. 3-oxoacyl-[acyl-carrier-protein] reductase (n-C18:0), EC 1.1.1.100
   3-Oxooctadecanoyl-[acyl-carrier protein] + H+ + NADPH <-> (R)-3-Hydroxyoctadecanoyl-[acyl-carrier protein] + NADP+  (cytosol)
   Genes: WP_091501657.1 or WP_091502606.1 or WP_091502752.1

30. 3-hydroxyacyl-[acyl-carrier-protein] dehydratase (n-C18:0), EC 4.2.1.61
   (R)-3-Hydroxyoctadecanoyl-[acyl-carrier protein] -> H2O + Trans-octadec-2-enoyl-[acyl-carrier protein]  (cytosol)
   Genes: WP_091502749.1

31. Enoyl-[acyl-carrier-protein] reductase (NADH) (n-C18:0), EC 1.3.1.9
   H+ + NADH + Trans-octadec-2-enoyl-[acyl-carrier protein] -> NAD+ + Octadecanoyl-ACP (n-C18:0ACP)  (cytosol)
   Genes: WP_091502754.1

32. Acyl-[acyl-carrier-protein] synthetase (n-C14:0), EC 6.2.1.20
   Acyl carrier protein + ATP + Tetradecanoate (n-C14:0) -> AMP + Myristoyl-ACP (n-C14:0ACP) + Diphosphate  (cytosol)

33. Acyl-[acyl-carrier-protein] synthetase  (n-C16:0), EC 6.2.1.20
   Acyl carrier protein + ATP + Hexadecanoate (n-C16:0) -> AMP + Palmitoyl-ACP (n-C16:0ACP) + Diphosphate  (cytosol)

34. Acyl-[acyl-carrier-protein] synthetase  (n-C16:1)
   Acyl carrier protein + ATP + Hexadecenoate (n-C16:1) -> AMP + Cis-hexadec-9-enoyl-[acyl-carrier protein] (n-C16:1) + Diphosphate  (cytosol)

35. 3-oxoacyl-[acyl-carrier-protein] synthase (n-C18:1), EC 2.3.1.179
   H+ + Cis-hexadec-9-enoyl-[acyl-carrier protein] (n-C16:1) + Malonyl-[acyl-carrier protein] -> 3-oxo-cis-vacc-11-enoyl-[acyl-carrier protein] + Acyl carrier protein + CO2  (cytosol)
   Genes: WP_091502751.1 or WP_091502756.1

36. 3-oxoacyl-[acyl-carrier-protein] reductase (n-C18:1), EC 1.1.1.100
   3-oxo-cis-vacc-11-enoyl-[acyl-carrier protein] + H+ + NADPH -> (R)-3-hydroxy-cis-vacc-11-enoyl-[acyl-carrier protein] + NADP+  (cytosol)
   Genes: WP_091501657.1 or WP_091502606.1 or WP_091502752.1

37. 3-hydroxyacyl-[acyl-carrier-protein] dehydratase (n-C18:1), EC 4.2.1.61
   (R)-3-hydroxy-cis-vacc-11-enoyl-[acyl-carrier protein] -> H2O + Trans-3-cis-11-vacceoyl-[acyl-carrier protein]  (cytosol)
   Genes: WP_091502749.1

38. Enoyl-[acyl-carrier-protein] reductase (NADH) (n-C18:1), EC 1.3.1.9
   H+ + NADH + Trans-3-cis-11-vacceoyl-[acyl-carrier protein] -> NAD+ + Cis-octadec-11-enoyl-[acyl-carrier protein] (n-C18:1)  (cytosol)
   Genes: WP_091502754.1

39. Acyl-[acyl-carrier-protein] synthetase  (n-C18:1)
   Acyl carrier protein + ATP + Octadecenoate (n-C18:1) -> AMP + Cis-octadec-11-enoyl-[acyl-carrier protein] (n-C18:1) + Diphosphate  (cytosol)

40. Acyl-[acyl-carrier-protein] synthetase  (n-C18:0), EC 6.2.1.20
   Acyl carrier protein + ATP + Octadecanoate (n-C18:0) -> AMP + Octadecanoyl-ACP (n-C18:0ACP) + Diphosphate  (cytosol)

41. Acyl-[acyl-carrier-protein] synthetase  (n-C12:0), EC 6.2.1.
   Acyl carrier protein + ATP + Dodecanoate (n-C12:0) -> AMP + Dodecanoyl-ACP (n-C12:0ACP) + Diphosphate  (cytosol)

42. Trans-2-decenoyl-ACP isomerase
   Trans-Dec-2-enoyl-[acyl-carrier protein] <-> Cis-dec-3-enoyl-[acyl-carrier protein] (n-C10:1)  (cytosol)

43. 3-oxoacyl-[acyl-carrier-protein] synthase (n-C12:1), EC 2.3.1.41
   Cis-dec-3-enoyl-[acyl-carrier protein] (n-C10:1) + H+ + Malonyl-[acyl-carrier protein] -> 3-oxo-cis-dodec-5-enoyl-[acyl-carrier protein] + Acyl carrier protein + CO2  (cytosol)
   Genes: WP_091502751.1 or WP_091502756.1

44. 3-oxoacyl-[acyl-carrier-protein] reductase (n-C12:1), EC 1.1.1.100
   3-oxo-cis-dodec-5-enoyl-[acyl-carrier protein] + H+ + NADPH -> (R)-3-hydroxy-cis-dodec-5-enoyl-[acyl-carrier protein] + NADP+  (cytosol)
   Genes: WP_091501657.1 or WP_091502606.1 or WP_091502752.1

45. 3-hydroxyacyl-[acyl-carrier-protein] dehydratase (n-C12:1), EC 4.2.1.61
   (R)-3-hydroxy-cis-dodec-5-enoyl-[acyl-carrier protein] -> H2O + Trans-3-cis-5-dodecenoyl-[acyl-carrier protein]  (cytosol)
   Genes: WP_091502749.1

46. Enoyl-[acyl-carrier-protein] reductase (NADH) (n-C12:1), EC 1.3.1.9
   H+ + NADH + Trans-3-cis-5-dodecenoyl-[acyl-carrier protein] -> Cis-dodec-5-enoyl-[acyl-carrier protein] (n-C12:1) + NAD+  (cytosol)
   Genes: WP_091502754.1

47. 3-oxoacyl-[acyl-carrier-protein] synthase (n-C14:1), EC 2.3.1.41
   Cis-dodec-5-enoyl-[acyl-carrier protein] (n-C12:1) + H+ + Malonyl-[acyl-carrier protein] -> 3-oxo-cis-myristol-7-eoyl-[acyl-carrier protein] + Acyl carrier protein + CO2  (cytosol)
   Genes: WP_091502751.1 or WP_091502756.1

48. 3-oxoacyl-[acyl-carrier-protein] reductase (n-C14:1), EC 1.1.1.100
   3-oxo-cis-myristol-7-eoyl-[acyl-carrier protein] + H+ + NADPH -> (R)-3-hydroxy-cis-myristol-7-eoyl-[acyl-carrier protein] + NADP+  (cytosol)
   Genes: WP_091501657.1 or WP_091502606.1 or WP_091502752.1

49. 3-hydroxyacyl-[acyl-carrier-protein] dehydratase (n-C14:1), EC 4.2.1.61
   (R)-3-hydroxy-cis-myristol-7-eoyl-[acyl-carrier protein] -> H2O + Trans-3-cis-7-myristoleoyl-[acyl-carrier protein]  (cytosol)
   Genes: WP_091502749.1

50. Enoyl-[acyl-carrier-protein] reductase (NADH) (n-C14:1), EC 1.3.1.9
   H+ + NADH + Trans-3-cis-7-myristoleoyl-[acyl-carrier protein] -> NAD+ + Cis-tetradec-7-enoyl-[acyl-carrier protein] (n-C14:1)  (cytosol)
   Genes: WP_091502754.1

51. 3-oxoacyl-[acyl-carrier-protein] synthase (n-C16:1), EC 2.3.1.41
   H+ + Malonyl-[acyl-carrier protein] + Cis-tetradec-7-enoyl-[acyl-carrier protein] (n-C14:1) -> 3-oxo-cis-palm-9-eoyl-[acyl-carrier protein] + Acyl carrier protein + CO2  (cytosol)
   Genes: WP_091502751.1 or WP_091502756.1

52. 3-oxoacyl-[acyl-carrier-protein] reductase (n-C16:1), EC 1.1.1.100
   3-oxo-cis-palm-9-eoyl-[acyl-carrier protein] + H+ + NADPH -> (R)-3-hydroxy-cis-palm-9-eoyl-[acyl-carrier protein] + NADP+  (cytosol)
   Genes: WP_091501657.1 or WP_091502606.1 or WP_091502752.1

53. 3-hydroxyacyl-[acyl-carrier-protein] dehydratase (n-C16:1), EC 4.2.1.61
   (R)-3-hydroxy-cis-palm-9-eoyl-[acyl-carrier protein] -> H2O + Trans-3-cis-9-palmitoleoyl-[acyl-carrier protein]  (cytosol)
   Genes: WP_091502749.1

54. Enoyl-[acyl-carrier-protein] reductase (NADH) (n-C16:1), EC 1.3.1.9
   H+ + NADH + Trans-3-cis-9-palmitoleoyl-[acyl-carrier protein] -> Cis-hexadec-9-enoyl-[acyl-carrier protein] (n-C16:1) + NAD+  (cytosol)
   Genes: WP_091502754.1

55. D-alanine-D-alanine ligase (reversible), EC 6.3.2.4
   2 D-Alanine + ATP <-> ADP + D-Alanyl-D-alanine + H+ + Phosphate  (cytosol)
   Genes: WP_091502639.1

56. UDP-N-acetylmuramoyl-L-alanyl-D-glutamyl-meso-2,6-diaminopimeloyl-D-alanyl-D-alanine synthetase, EC 6.3.2.10
   D-Alanyl-D-alanine + ATP + UDP-N-acetylmuramoyl-L-alanyl-D-gamma-glutamyl-meso-2,6-diaminopimelate -> ADP + H+ + Phosphate + UDP-N-acetylmuramoyl-L-alanyl-D-glutamyl-meso-2,6-diaminopimeloyl-D-alanyl-D-alanine  (cytosol)
   Genes: WP_091502314.1

57. Phospho-N-acetylmuramoyl-pentapeptide-transferase (meso-2,6-diaminopimelate), EC 2.7.8.13
   Undecaprenyl phosphate + UDP-N-acetylmuramoyl-L-alanyl-D-glutamyl-meso-2,6-diaminopimeloyl-D-alanyl-D-alanine -> Undecaprenyl-diphospho-N-acetylmuramoyl-L-alanyl-D-glutamyl-meso-2,6-diaminopimeloyl-D-alanyl-D-alanine + UMP  (cytosol)
   Genes: WP_091502098.1

58. UDP-N-acetylglucosamine-N-acetylmuramyl-(pentapeptide)pyrophosphoryl-undecaprenol N-acetylglucosamine transferase, EC 2.4.1.227
   UDP-N-acetyl-D-glucosamine + Undecaprenyl-diphospho-N-acetylmuramoyl-L-alanyl-D-glutamyl-meso-2,6-diaminopimeloyl-D-alanyl-D-alanine -> H+ + Undecaprenyl-diphospho-N-acetylmuramoyl-(N-acetylglucosamine)-L-ala-D-glu-meso-2,6-diaminopimeloyl-D-ala-D-ala + UDP  (cytosol)
   Genes: WP_091502102.1

59. Fatty-acid-CoA ligase (tetradecenoate transport via vectoral Co-A coupling)
   ATP [cytosol] + CoA [cytosol] + H+ [periplasm] + Tetradecenoate (n-C14:1) [periplasm] -> AMP [cytosol] + H+ [cytosol] + Diphosphate [cytosol] + Tetradecenoyl-CoA (n-C14:1CoA) [cytosol]

60. Fatty-acid-CoA thioesterase (tetradecenoate)
   H2O + Tetradecenoyl-CoA (n-C14:1CoA) -> CoA + H+ + Tetradecenoate (n-C14:1)  (cytosol)

61. Fatty-acid-CoA ligase (hexadecenoate transport via vectoral Co-A coupling)
   ATP [cytosol] + CoA [cytosol] + H+ [periplasm] + Hexadecenoate (n-C16:1) [periplasm] -> AMP [cytosol] + H+ [cytosol] + Hexadecenoyl-CoA (n-C16:1CoA) [cytosol] + Diphosphate [cytosol]

62. Fatty-acid-CoA thioesterase (hexadecenoate)
   H2O + Hexadecenoyl-CoA (n-C16:1CoA) -> CoA + H+ + Hexadecenoate (n-C16:1)  (cytosol)

63. Glucosamine-1-phosphate N-acetyltransferase, EC 2.3.1.157
   Acetyl-CoA + D-Glucosamine 1-phosphate -> N-Acetyl-D-glucosamine 1-phosphate + CoA + H+  (cytosol)
   Genes: WP_091501186.1

64. UDP-N-acetylglucosamine diphosphorylase, EC 2.7.7.23
   N-Acetyl-D-glucosamine 1-phosphate + H+ + UTP -> Diphosphate + UDP-N-acetyl-D-glucosamine  (cytosol)
   Genes: WP_091501186.1

65. UDP-N-acetylglucosamine 1-carboxyvinyltransferase, EC 2.5.1.7
   Phosphoenolpyruvate + UDP-N-acetyl-D-glucosamine -> Phosphate + UDP-N-acetyl-3-O-(1-carboxyvinyl)-D-glucosamine  (cytosol)
   Genes: WP_091502308.1

66. UDP-N-acetylenolpyruvoylglucosamine reductase, EC 1.3.1.98
   H+ + NADPH + UDP-N-acetyl-3-O-(1-carboxyvinyl)-D-glucosamine -> NADP+ + UDP-N-acetylmuramate  (cytosol)
   Genes: WP_091501322.1

67. UDP-N-acetylmuramoyl-L-alanine synthetase, EC 6.3.2.8
   L-Alanine + ATP + UDP-N-acetylmuramate -> ADP + H+ + Phosphate + UDP-N-acetylmuramoyl-L-alanine  (cytosol)
   Genes: WP_091501886.1

68. UDP-N-acetylmuramoyl-L-alanyl-D-glutamate synthetase, EC 6.3.2.9
   ATP + D-Glutamate + UDP-N-acetylmuramoyl-L-alanine -> ADP + H+ + Phosphate + UDP-N-acetylmuramoyl-L-alanyl-D-glutamate  (cytosol)
   Genes: WP_091502100.1

69. UDP-N-acetylmuramoyl-L-alanyl-D-glutamyl-meso-2,6-diaminopimelate synthetase, EC 6.3.2.13
   Meso-2,6-Diaminoheptanedioate + ATP + UDP-N-acetylmuramoyl-L-alanyl-D-glutamate -> ADP + H+ + Phosphate + UDP-N-acetylmuramoyl-L-alanyl-D-gamma-glutamyl-meso-2,6-diaminopimelate  (cytosol)
   Genes: WP_091501471.1 or WP_091502670.1

70. UTP-glucose-1-phosphate uridylyltransferase (irreversible), EC 2.7.7.9
   D-Glucose 1-phosphate + H+ + UTP -> Diphosphate + UDPglucose  (cytosol)
   Genes: WP_091501992.1

71. Glutamine-fructose-6-phosphate transaminase, EC 2.6.1.16
   D-Fructose 6-phosphate + L-Glutamine -> D-Glucosamine 6-phosphate + L-Glutamate  (cytosol)
   Genes: WP_091502230.1

72. Phosphoglucosamine mutase, EC 5.4.2.10
   D-Glucosamine 1-phosphate <-> D-Glucosamine 6-phosphate  (cytosol)
   Genes: WP_091501331.1

73. Glutamate racemase, EC 5.1.1.3
   D-Glutamate <-> L-Glutamate  (cytosol)
   Genes: WP_091502015.1

74. Myo-inositol 1-phosphatase, EC 3.1.3.25
   H2O + 1D-myo-Inositol 1-phosphate -> Myo-Inositol + Phosphate  (cytosol)
   Genes: WP_091501833.1

75. Murein polymerizing transglycosylase
   2 Undecaprenyl-diphospho-N-acetylmuramoyl-(N-acetylglucosamine)-L-ala-D-glu-meso-2,6-diaminopimeloyl-D-ala-D-ala -> 2 H+ + Two linked disacharide pentapeptide murein units (uncrosslinked, middle of chain) + 2 Undecaprenyl diphosphate  (extracellular space)
   Genes: WP_091501924.1

76. Murein crosslinking transpeptidase 1A:(A2pm->D-ala) (periplasm)
   Two linked disacharide pentapeptide murein units (uncrosslinked, middle of chain) -> D-Alanine + Two disacharide linked murein units, pentapeptide crosslinked tetrapeptide (A2pm->D-ala) (middle of chain)  (extracellular space)
   Genes: WP_091501924.1

77. Murein crosslinking transpeptidase 1B:(A2pm->A2pm) (periplasm)
   Two linked disacharide pentapeptide murein units (uncrosslinked, middle of chain) -> D-Alanyl-D-alanine + Two disacharide linked murein units, pentapeptide corsslinked tripeptide (A2pm->A2pm) (middle of chain)  (extracellular space)
   Genes: WP_091501924.1

78. Murein polymerizing transglycosylase 2 (three linked units)
   Two linked disacharide pentapeptide murein units (uncrosslinked, middle of chain) + Undecaprenyl-diphospho-N-acetylmuramoyl-(N-acetylglucosamine)-L-ala-D-glu-meso-2,6-diaminopimeloyl-D-ala-D-ala -> H+ + Three linked disacharide pentapeptide murein units (uncrosslinked, middle of chain) + Undecaprenyl diphosphate  (extracellular space)
   Genes: WP_091501924.1

79. Murein crosslinking transpeptidase 1A:(A2pm->D-ala) (periplasm)
   Three linked disacharide pentapeptide murein units (uncrosslinked, middle of chain) -> 2 D-Alanine + Three disacharide linked murein units (pentapeptide crosslinked tetrapeptide (A2pm->D-ala) tetrapeptide corsslinked tetrapeptide (A2pm->D-ala)) (middle of chain)  (extracellular space)
   Genes: WP_091501924.1

80. Undecaprenyl-diphosphatase
   H2O + Undecaprenyl diphosphate -> H+ + Phosphate + Undecaprenyl phosphate  (cytosol)

Subsystem: Cell Envelope Biosynthesis